Pathway: Benzoate degradation - Staphylococcus aureus 08BA02176 (LA-MRSA)
KEGG pathway saub00362
Organism: Staphylococcus aureus 08BA02176 (LA-MRSA) (Prokaryotes > Bacteria > Bacilli > Staphylococcus)
Genes are placed on KEGG's reference pathway by orthology. The organism may not use every step.
Class: Metabolism > Xenobiotics biodegradation and metabolism

Reactions:
Catechol => 2-Hydroxymuconate semialdehyde. Catechol + Oxygen <=> 2-Hydroxymuconate semialdehyde (R00816, EC 1.13.11.2). Catalysed by catechol 2,3-dioxygenase: C248_2580, C248_1223.
2-Hydroxymuconate <=> gamma-Oxalocrotonate (R03966, EC 5.3.2.6). Catalysed by 4-oxalocrotonate tautomerase: C248_1401.
3-Oxoadipyl-CoA => Succinyl-CoA + Acetyl-CoA. Succinyl-CoA + Acetyl-CoA <=> CoA + 3-Oxoadipyl-CoA (R00829, EC 2.3.1.16). Catalysed by acetyl-CoA acyltransferase: fadA (C248_0215).
3-Hydroxypimeloyl-CoA => 3-Oxopimeloyl-CoA. 3-Hydroxypimeloyl-CoA + NAD+ <=> 3-Oxopimeloyl-CoA + NADH + H+ (R05305, EC 1.1.1.35). Catalysed by 3-hydroxyacyl-CoA dehydrogenase: fadB (C248_0216).
3-Oxopimeloyl-CoA => Glutaryl-CoA. 3-Oxopimeloyl-CoA + CoA <=> Glutaryl-CoA + Acetyl-CoA (R05586, EC 2.3.1.16). Catalysed by acetyl-CoA acyltransferase: fadA.
Glutaryl-CoA => Crotonoyl-CoA. Glutaryl-CoA + Electron-transferring flavoprotein <=> Crotonoyl-CoA + Reduced electron-transferring flavoprotein + CO2 (R02488, EC 1.3.8.6). Catalysed by glutaryl-CoA dehydrogenase: fadD (C248_0217).
Acetoacetyl-CoA => Acetyl-CoA. 2 Acetyl-CoA <=> CoA + Acetoacetyl-CoA (R00238, EC 2.3.1.16, 2.3.1.9). Catalysed by acetyl-CoA C-acetyltransferase: C248_0651, thl (C248_0409); acetyl-CoA acyltransferase: fadA.
3-Sulfocatechol => 2-Hydroxymuconate. 3-Sulfocatechol + Oxygen + H2O <=> 2-Hydroxymuconate + Sulfite (R07795, EC 1.13.11.2). Catalysed by catechol 2,3-dioxygenase: C248_2580, C248_1223.
